Lactobacillus helveticus CNRZ32 (Tjmoutinho/Lactobacillus): Naphthalene degradation
Organism: Lactobacillus helveticus CNRZ32
7 reactions and 2 genes.
The model file names no subsystems; reactions are grouped by the subsystem or pathway that their identifiers have in BiGG, VMH, KEGG or MetaCyc, so a group may be only a fragment of its pathway.

1. rxn04723 (rxn04723_c), EC 1.2.1.-
   H2O + NAD + 3-Methylsalicylaldehyde <=> NADH + 2 H+ + 3-Methylsalicylate  (cytosol)
   Genes: 326425_._4_._peg_._1122

2. (2-naphthyl)methanol:NAD+ oxidoreductase (rxn04736_c), EC 1.1.1.1
   NAD + (2-Naphthyl)methanol <=> NADH + H+ + 2-Naphthaldehyde  (cytosol)
   Genes: 326425_._4_._peg_._632

3. rxn04737 (rxn04737_c), EC 1.2.1.-
   H2O + NAD + 2-Naphthaldehyde <=> NADH + 2 H+ + 2-Naphthoic acid  (cytosol)
   Genes: 326425_._4_._peg_._1122

4. salicylaldehyde:NAD+ oxidoreductase (rxn02107_c), EC 1.2.1.-, 1.2.1.65
   H2O + NAD + Salicylaldehyde <=> NADH + 2 H+ + SALC  (cytosol)
   Genes: 326425_._4_._peg_._1122

5. 1-hydroxymethylnaphthalene:NAD+ oxidoreductase (rxn04726_c), EC 1.1.1.1
   NAD + 1-Naphthalenemethanol <=> NADH + H+ + 1-Naphthaldehyde  (cytosol)
   Genes: 326425_._4_._peg_._632

6. rxn04727 (rxn04727_c), EC 1.2.1.-
   H2O + NAD + 1-Naphthaldehyde <=> NADH + 2 H+ + 1-Naphthoic acid  (cytosol)
   Genes: 326425_._4_._peg_._1122

7. rxn04744 (rxn04744_c), EC 1.2.1.-
   H2O + NAD + 4-Hydroxymethylsalicylaldehyde <=> NADH + 2 H+ + 4-Hydroxymethylsalicylate  (cytosol)
   Genes: 326425_._4_._peg_._1122